One subsystem of allOutput (diCenzo-GC/S_meliloti_pSymA_swapping), a genome-scale metabolic model of an organism or community that the file does not name: 5 reactions and 7 genes.
The model file names no subsystems; reactions are grouped by the subsystem or pathway that their identifiers have in BiGG, VMH, KEGG or MetaCyc, so a group may be only a fragment of its pathway.

- H2O + Glycerophosphoethanolamine => Glycerol-3-phosphate + Aminoethanol in the cytosol. sn-Glycero-3-phosphoethanolamine glycerophosphohydrolase (EC 3.1.4.2, 3.1.4.46), encoded by Annotated_BL225C.CDS.9926 or Annotated_BL225C.CDS.833 or Annotated_BL225C.CDS.7954 or Annotated_BL225C.CDS.8264 or Annotated_BL225C.CDS.7843.
- Glycerol-3-phosphate + FAD <=> Glycerone-phosphate + FADH2 in the cytosol. sn-Glycerol-3-phosphate:(acceptor) 2-oxidoreductase (EC 1.1.5.3, 1.1.99.5), encoded by Annotated_BL225C.CDS.9976.
- NADP + Glycerol-3-phosphate <=> H+ + NADPH + Glycerone-phosphate in the cytosol. sn-Glycerol-3-phosphate:NADP+ 2-oxidoreductase (EC 1.1.1.94), encoded by Annotated_BL225C.CDS.10038.
- NAD + Glycerol-3-phosphate <=> H+ + NADH + Glycerone-phosphate in the cytosol. sn-Glycerol-3-phosphate:NAD+ 2-oxidoreductase (EC 1.1.1.8, 1.1.1.94), encoded by Annotated_BL225C.CDS.10038.
- H2O + Glycerophosphocholine => Glycerol-3-phosphate + Choline in the cytosol. sn-Glycero-3-phosphocholine glycerophosphohydrolase (EC 3.1.4.2, 3.1.4.46), encoded by Annotated_BL225C.CDS.9926 or Annotated_BL225C.CDS.833 or Annotated_BL225C.CDS.7954 or Annotated_BL225C.CDS.8264 or Annotated_BL225C.CDS.7843.

Subsystem: Glycerophospholipid metabolism